One subsystem of ModelinRefCondition_sucsal_c (bgoli/cbmpy-dev), a genome-scale metabolic model of an organism or community that the file does not name: 5 reactions.
The model file names no subsystems; reactions are grouped by the subsystem or pathway that their identifiers have in BiGG, VMH, KEGG or MetaCyc, so a group may be only a fragment of its pathway.

1. 2-dehydro-3-deoxy-phosphogluconate aldolase, EC 4.1.3.16, 4.1.3.42
   4-Hydroxy-2-oxoglutarate <-> Pyruvate + Glyoxylate  (cytosol)

2. serine-glyoxilate aminotransferase, EC 2.6.1.45
   Glyoxylate + L-Serine <-> Glycine + Hydroxypyruvate  (cytosol)

3. glyoxylate dehydrogenase, EC 1.2.3.5
   O2 + H2O + Glyoxylate <-> H+ + Hydrogen peroxide + Oxalate  (cytosol)

4. Glycolate oxidase, EC 1.1.3.15
   O2 + Glycolate -> Hydrogen peroxide + Glyoxylate  (cytosol)

5. Formate Dehydrogenase (ferrocytochrome c6) (periplasm)
   2 Ferricytochrome c6 [periplasm] + Formate [cytosol] -> H+ [cytosol] + CO2 [cytosol] + 2 Ferrocytochrome c6 [periplasm]

Subsystem: Glyoxylate and dicarboxylate metabolism